Vitamin B6 metabolism in Escherichia coli KTE133
Subsystem of AGORA2 Escherichia coli KTE133, a genome-scale metabolic model of Escherichia coli KTE133, version 2.01. It holds 15 reactions and 22 genes.

1. Erythrose 4-phosphate dehydrogenase (E4PD), EC 1.2.1.72
   D-Erythrose 4-phosphate + Water + Nicotinamide adenine dinucleotide <=> 4-Phospho-D-erythronate + 2 proton + Nicotinamide adenine dinucleotide - reduced  (cytosol)
   Genes: 1169386.3.1513.peg

2. Erythronate 4-phosphate (4per) dehydrogenase (PERD), EC 1.1.1.290
   4-Phospho-D-erythronate + Nicotinamide adenine dinucleotide <=> proton + Nicotinamide adenine dinucleotide - reduced + 2-Oxo-3-hydroxy-4-phosphobutanoate  (cytosol)
   Genes: 1169386.3.2486_3.peg or 1169386.3.2935_4.peg

3. O-Phospho-4-hydroxy-L-threonine:2-oxoglutarate aminotransferase (OHPBAT), EC 2.6.1.52
   L-glutamate + 2-Oxo-3-hydroxy-4-phosphobutanoate <=> 2-Oxoglutarate + O-Phospho-4-hydroxy-L-threonine  (cytosol)
   Genes: 1169386.3.1005.peg

4. 4-Hydroxy-L-threonine synthase (4HTHRS), EC 4.2.3.1
   Water + O-Phospho-4-hydroxy-L-threonine => 4-Hydroxy-L-threonine + hydrogenphosphate  (cytosol)
   Genes: WP_000781073.1 or WIW_RS22760

5. NAD-dependent threonine 4-phosphate dehydrogenase (PHTHRDH), EC 1.1.1.262
   Nicotinamide adenine dinucleotide + O-Phospho-4-hydroxy-L-threonine <=> 2-Amino-3-oxo-4-phosphonooxybutyrate + proton + Nicotinamide adenine dinucleotide - reduced  (cytosol)
   Genes: 1169386.3.736_7.peg or 1169386.3.92_6.peg

6. 4-hydroxythreonine-4-phosphate dehydrogenase (AMOPBHL), EC 1.1.1.262
   2-Amino-3-oxo-4-phosphonooxybutyrate + proton => 3-Amino-2-oxopropyl phosphate + Carbon dioxide  (cytosol)
   Genes: WIW_RS22520 or WP_001059573.1 or WIW_RS19420

7. pyridoxine 5-phosphate synthase (PDX5PSYN), EC 2.6.99.2
   3-Amino-2-oxopropyl phosphate + 1-deoxy-D-xylulose 5-phosphate => 2 Water + proton + Pyridoxine 5-phosphate + hydrogenphosphate  (cytosol)
   Genes: 1169386.3.2693.peg

8. Pyridoxine 5-Phosphate Oxidase (PDX5PO), EC 1.4.3.5
   O2 + Pyridoxine 5-phosphate => Hydrogen peroxide + Pyridoxal 5-phosphate  (cytosol)
   Genes: 1169386.3.1704.peg

9. Pyridoxal 5-Phosphate Phosphatase (PYDXPP), EC 3.1.3.74
   Water + Pyridoxal 5-phosphate => hydrogenphosphate + Pyridoxal  (cytosol)
   Genes: 1169386.3.809_16.peg

10. Pyridoxal Kinase (PYDXK), EC 2.7.1.35
   ATP + Pyridoxal => ADP + proton + Pyridoxal 5-phosphate  (cytosol)
   Genes: 1169386.3.1702_11.peg or 1169386.3.2564_11.peg

11. pyridoxine 5-phosphate oxidase (anaerboic (PDX5PO2), EC 1.4.3.5
   Nicotinamide adenine dinucleotide + Pyridoxine 5-phosphate => proton + Nicotinamide adenine dinucleotide - reduced + Pyridoxal 5-phosphate  (cytosol)

12. 4-(phosphonooxy)threonine:NAD oxidoreductase (POTOR)
   Nicotinamide adenine dinucleotide + O-Phospho-4-hydroxy-L-threonine <=> 3-Amino-2-oxopropyl phosphate + Carbon dioxide + Nicotinamide adenine dinucleotide - reduced  (cytosol)
   Genes: WIW_RS19420 or WP_001059573.1 or WIW_RS22520

13. Pyridoxamine Kinase (PYDAMK), EC 2.7.1.35
   ATP + Pyridoxamine => ADP + proton + Pyridoxamine 5-phosphate  (cytosol)
   Genes: (WP_001350223.1 or WIW_RS14860 or WIW_RS10700) or (WP_000241663.1 or WIW_RS22765)

14. Pyridoxamine 5-Phosphate Oxidase (PYAM5POr), EC 1.4.3.5
   Water + O2 + Pyridoxamine 5-phosphate => Hydrogen peroxide + Ammonium + Pyridoxal 5-phosphate  (cytosol)
   Genes: WIW_RS14850

15. Pyridoxine Kinase (PYDXNK), EC 2.7.1.35
   ATP + Pyridoxine => ADP + proton + Pyridoxine 5-phosphate  (cytosol)
   Genes: (WP_001350223.1 or WIW_RS14860 or WIW_RS10700) or (WP_000241663.1 or WIW_RS22765)